3-chlorocatechol degradation I (ortho) in an organism or community that the file does not name
Subsystem of TRUNC_050 (petemeng/metagenomics-best-practices), a genome-scale metabolic model of an organism or community that the file does not name. It holds 3 reactions and 1 gene.

reaction | equation | compartment | EC | gene rule | PMID
3-oxoadipate:NAD+ oxidoreductase | H+ + NADH + Maleylacetate => NAD + 3-Oxoadipate | cytosol | 1.3.1.32 | TRUNC_050__k141_48685_4 | -
3-oxoadipate:NADP+ oxidoreductase | H+ + NADPH + Maleylacetate => NADP + 3-Oxoadipate | cytosol | 1.3.1.32 | TRUNC_050__k141_48685_4 | -
maleylacetate reductase | H+ + NADH + 5-Methylmaleylacetate => NAD + 2-Methyl-3-oxoadipate | cytosol | 1.3.1.32 | TRUNC_050__k141_48685_4 | -